Pathway: Metabolic pathways - Klebsiella pneumoniae subsp. pneumoniae KPNIH29 (part 4 of 11)
KEGG pathway kpv01100
Organism: Klebsiella pneumoniae subsp. pneumoniae KPNIH29 (Prokaryotes > Bacteria > Enterobacteria > Klebsiella)
Projected from a reference pathway through KEGG orthologs, so not all of it need apply to this organism.
Only part of this genome's gene assignments is listed here.

Benzoate degradation, benzoate => catechol / methylbenzoate => methylcatechol (module M00551, complete in this genome):
Step 7: New starting compound: m-Methylbenzoate <=> 1,6-Dihydroxy-5-methylcyclohexa-2,4-dienecarboxylate. m-Methylbenzoate + NADH + Oxygen + H+ <=> 1,6-Dihydroxy-5-methylcyclohexa-2,4-dienecarboxylate + NAD+ (R05665, EC 1.14.12.-). Catalysed by benzoate/toluate 1,2-dioxygenase subunit alpha: KPNIH29_14255; benzoate/toluate 1,2-dioxygenase subunit beta: KPNIH29_14250; benzoate/toluate 1,2-dioxygenase reductase component: KPNIH29_14245.
Step 8: 1,6-Dihydroxy-5-methylcyclohexa-2,4-dienecarboxylate <=> 2,3-Dihydroxytoluene. 1,6-Dihydroxy-5-methylcyclohexa-2,4-dienecarboxylate + NAD+ <=> 2,3-Dihydroxytoluene + CO2 + NADH + H+ (R05309, EC 1.3.1.-). Catalysed by dihydroxycyclohexadiene carboxylate dehydrogenase: benD.

Siroheme biosynthesis, glutamyl-tRNA => siroheme (module M00846, complete in this genome):
Step 1: L-Glutamyl-tRNA(Glu) <=> (S)-4-Amino-5-oxopentanoate. Reaction R04109 (hemA), as in step 2 of module M00121.
Step 2: (S)-4-Amino-5-oxopentanoate <=> 5-Aminolevulinate. Reaction R02272 (KPNIH29_04715), as in step 3 of module M00121.
Step 3: 5-Aminolevulinate <=> Porphobilinogen. Reaction R00036 (KPNIH29_05490), as in step 4 of module M00121.
Step 4: Porphobilinogen <=> Hydroxymethylbilane. Reaction R00084 (hemC), as in step 5 of module M00121.
Step 5: Hydroxymethylbilane <=> Uroporphyrinogen III. Reaction R03165 (hemD), as in step 6 of module M00121.
Step 6: Uroporphyrinogen III <=> Precorrin 2. 2 S-Adenosyl-L-methionine + Uroporphyrinogen III <=> 2 S-Adenosyl-L-homocysteine + Precorrin 2 (R03194, EC 2.1.1.107). Catalysed by uroporphyrin-III C-methyltransferase / precorrin-2 dehydrogenase / sirohydrochlorin ferrochelatase: KPNIH29_21040, cysG (KPNIH29_24290); uroporphyrin-III C-methyltransferase: KPNIH29_00770.
Step 7: Precorrin 2 <=> Sirohydrochlorin. Precorrin 2 + NAD+ <=> Sirohydrochlorin + NADH + H+ (R03947, EC 1.3.1.76). Catalysed by uroporphyrin-III C-methyltransferase / precorrin-2 dehydrogenase / sirohydrochlorin ferrochelatase: KPNIH29_21040, cysG.
Step 8: Sirohydrochlorin <=> Siroheme. Siroheme + 2 H+ <=> Fe2+ + Sirohydrochlorin (R02864, EC 4.99.1.4). Catalysed by uroporphyrin-III C-methyltransferase / precorrin-2 dehydrogenase / sirohydrochlorin ferrochelatase: KPNIH29_21040, cysG.

PreQ1 biosynthesis, GTP => 7-Aminomethyl-7-deazaguanine (module M00988, complete in this genome):
Step 1: GTP <=> Formamidopyrimidine nucleoside triphosphate. Reaction R00428 (folE), as in step 1 of module M00126.
Step 2: Formamidopyrimidine nucleoside triphosphate <=> 2,5-Diaminopyrimidine nucleoside triphosphate. Reaction R05046 (folE), as in step 2 of module M00126.
Step 3: 2,5-Diaminopyrimidine nucleoside triphosphate <=> 2,5-Diamino-6-(5'-triphosphoryl-3',4'-trihydroxy-2'-oxopentyl)-amino-4-oxopyrimidine. Reaction R05048 (folE), as in step 3 of module M00126.
Step 4: 2,5-Diamino-6-(5'-triphosphoryl-3',4'-trihydroxy-2'-oxopentyl)-amino-4-oxopyrimidine <=> 7,8-Dihydroneopterin 3'-triphosphate. Reaction R04639 (folE), as in step 4 of module M00126.
Step 5: 7,8-Dihydroneopterin 3'-triphosphate <=> 6-Carboxy-5,6,7,8-tetrahydropterin. 7,8-Dihydroneopterin 3'-triphosphate + H2O <=> 6-Carboxy-5,6,7,8-tetrahydropterin + Acetaldehyde + Triphosphate (R09959, EC 4.1.2.50). Catalysed by 6-pyruvoyltetrahydropterin/6-carboxytetrahydropterin synthase: KPNIH29_21070.
Step 6: 6-Carboxy-5,6,7,8-tetrahydropterin <=> 7-Carboxy-7-carbaguanine. 6-Carboxy-5,6,7,8-tetrahydropterin <=> 7-Carboxy-7-carbaguanine + Ammonia (R10002, EC 4.3.99.3). Catalysed by 7-carboxy-7-deazaguanine synthase: KPNIH29_21075.
Step 7: 7-Carboxy-7-carbaguanine <=> 7-Cyano-7-carbaguanine. 2 ATP + Ammonia + 7-Carboxy-7-carbaguanine <=> 2 AMP + 2 Diphosphate + 7-Cyano-7-carbaguanine (R09978, EC 6.3.4.20). Catalysed by 7-cyano-7-deazaguanine synthase: KPNIH29_05950.
Step 8: 7-Cyano-7-carbaguanine <=> 7-Aminomethyl-7-carbaguanine. 7-Aminomethyl-7-carbaguanine + 2 NADP+ <=> 7-Cyano-7-carbaguanine + 2 NADPH + 2 H+ (R07605, EC 1.7.1.13). Catalysed by 7-cyano-7-deazaguanine reductase: queF (KPNIH29_21160).

Shikimate pathway, phosphoenolpyruvate + erythrose-4P => chorismate (module M00022, complete in this genome):
Step 1: Phosphoenolpyruvate + D-Erythrose 4-phosphate <=> 2-Dehydro-3-deoxy-D-arabino-heptonate 7-phosphate. Phosphoenolpyruvate + D-Erythrose 4-phosphate + H2O <=> 2-Dehydro-3-deoxy-D-arabino-heptonate 7-phosphate + Orthophosphate (R01826, EC 2.5.1.54). Catalysed by 3-deoxy-7-phosphoheptulonate synthase: KPNIH29_08175, KPNIH29_15755, KPNIH29_20000.
Step 2: 2-Dehydro-3-deoxy-D-arabino-heptonate 7-phosphate <=> 3-Dehydroquinate. 2-Dehydro-3-deoxy-D-arabino-heptonate 7-phosphate <=> 3-Dehydroquinate + Orthophosphate (R03083, EC 4.2.3.4). Catalysed by 3-dehydroquinate synthase: aroB (KPNIH29_24320).
Step 3: 3-Dehydroquinate <=> 3-Dehydroshikimate. 3-Dehydroquinate <=> 3-Dehydroshikimate + H2O (R03084, EC 4.2.1.10). Catalysed by 3-dehydroquinate dehydratase I: KPNIH29_04190; 3-dehydroquinate dehydratase II: KPNIH29_23825.
Step 4: 3-Dehydroshikimate <=> Shikimate. Shikimate + NADP+ <=> 3-Dehydroshikimate + NADPH + H+ (R02413, EC 1.1.1.25). Catalysed by shikimate dehydrogenase: KPNIH29_23920.
Step 5: Shikimate <=> Shikimate 3-phosphate. ATP + Shikimate <=> ADP + Shikimate 3-phosphate (R02412, EC 2.7.1.71). Catalysed by shikimate kinase: KPNIH29_05570, aroK (KPNIH29_24325).
Step 6: Shikimate 3-phosphate <=> 5-O-(1-Carboxyvinyl)-3-phosphoshikimate. Phosphoenolpyruvate + Shikimate 3-phosphate <=> Orthophosphate + 5-O-(1-Carboxyvinyl)-3-phosphoshikimate (R03460, EC 2.5.1.19). Catalysed by 3-phosphoshikimate 1-carboxyvinyltransferase: KPNIH29_09100.
Step 7: 5-O-(1-Carboxyvinyl)-3-phosphoshikimate <=> Chorismate. 5-O-(1-Carboxyvinyl)-3-phosphoshikimate <=> Chorismate + Orthophosphate (R01714, EC 4.2.3.5). Catalysed by chorismate synthase: KPNIH29_18910.

NAD biosynthesis, aspartate => quinolinate => NAD (module M00115, complete in this genome):
Step 1: L-Aspartate <=> Iminoaspartate. L-Aspartate + Oxygen <=> Iminoaspartate + Hydrogen peroxide (R00481, EC 1.4.3.16). Catalysed by L-aspartate oxidase: KPNIH29_19875. Alternatively: L-Aspartate + NAD+ <=> Iminoaspartate + NADH + H+ (R07410, EC 1.4.1.21). Catalysed by aspartate dehydrogenase: KPNIH29_22295. Alternatively: L-Aspartate + NADP+ <=> Iminoaspartate + NADPH + H+ (R07407, EC 1.4.1.21). Catalysed by aspartate dehydrogenase: KPNIH29_22295.
Step 2: Iminoaspartate <=> Quinolinate. Quinolinate + 2 H2O + Orthophosphate <=> Iminoaspartate + Glycerone phosphate (R04292, EC 2.5.1.72). Catalysed by quinolinate synthase: KPNIH29_08155.
Step 3: Quinolinate <=> Nicotinate D-ribonucleotide. Nicotinate D-ribonucleotide + Diphosphate + CO2 <=> Quinolinate + 5-Phospho-alpha-D-ribose 1-diphosphate (R03348, EC 2.4.2.19). Catalysed by nicotinate-nucleotide pyrophosphorylase (carboxylating): KPNIH29_04390.
Step 4: Nicotinate D-ribonucleotide <=> Deamino-NAD+. ATP + Nicotinate D-ribonucleotide <=> Diphosphate + Deamino-NAD+ (R03005, EC 2.7.7.1, 2.7.7.18). Catalysed by nicotinate-nucleotide adenylyltransferase: KPNIH29_07710; HTH-type transcriptional regulator, transcriptional repressor of NAD biosynthesis genes: KPNIH29_03790.
Step 5: Deamino-NAD+ <=> NAD+. ATP + Deamino-NAD+ + Ammonia <=> AMP + Diphosphate + NAD+ (R00189, EC 6.3.1.5). Catalysed by NAD+ synthase: nadE (KPNIH29_10855).

Pyridoxal phosphate biosynthesis, erythrose-4P => pyridoxal-P (module M00124, complete in this genome):
Step 1: D-Erythrose 4-phosphate <=> 4-Phospho-D-erythronate. D-Erythrose 4-phosphate + NAD+ + H2O <=> 4-Phospho-D-erythronate + NADH + H+ (R01825, EC 1.2.1.72). Catalysed by D-erythrose 4-phosphate dehydrogenase: gapA (KPNIH29_22265).
Step 2: 4-Phospho-D-erythronate <=> 2-Oxo-3-hydroxy-4-phosphobutanoate. 4-Phospho-D-erythronate + NAD+ <=> 2-Oxo-3-hydroxy-4-phosphobutanoate + NADH + H+ (R04210, EC 1.1.1.290). Catalysed by erythronate-4-phosphate dehydrogenase: KPNIH29_18865.
Step 3: 2-Oxo-3-hydroxy-4-phosphobutanoate <=> O-Phospho-4-hydroxy-L-threonine. O-Phospho-4-hydroxy-L-threonine + 2-Oxoglutarate <=> 2-Oxo-3-hydroxy-4-phosphobutanoate + L-Glutamate (R05085, EC 2.6.1.52). Catalysed by phosphoserine aminotransferase: KPNIH29_09095.
Step 4: O-Phospho-4-hydroxy-L-threonine <=> 2-Amino-3-oxo-4-phosphonooxybutyrate. O-Phospho-4-hydroxy-L-threonine + NAD+ <=> 2-Amino-3-oxo-4-phosphonooxybutyrate + NADH + H+ (R05681, EC 1.1.1.262). Catalysed by 4-hydroxythreonine-4-phosphate dehydrogenase: pdxA (KPNIH29_04055).
Step 5: 2-Amino-3-oxo-4-phosphonooxybutyrate <=> 3-Amino-2-oxopropyl phosphate. 2-Amino-3-oxo-4-phosphonooxybutyrate <=> 3-Amino-2-oxopropyl phosphate + CO2 (R07406, EC 1.1.1.262). Catalysed by 4-hydroxythreonine-4-phosphate dehydrogenase: pdxA.
Step 6: 3-Amino-2-oxopropyl phosphate <=> Pyridoxine phosphate. 3-Amino-2-oxopropyl phosphate + 1-Deoxy-D-xylulose 5-phosphate <=> Pyridoxine phosphate + Orthophosphate + 2 H2O (R05838, EC 2.6.99.2). Catalysed by pyridoxine 5-phosphate synthase: KPNIH29_19820.
Step 7: Pyridoxine phosphate <=> Pyridoxal phosphate. Pyridoxine phosphate + Oxygen <=> Hydrogen peroxide + Pyridoxal phosphate (R00278, EC 1.4.3.5). Catalysed by pyridoxamine 5'-phosphate oxidase: KPNIH29_14800.

Lysine degradation, bacteria, L-lysine => succinate (module M00956, complete in this genome):
Step 1: L-Lysine <=> Cadaverine. L-Lysine <=> Cadaverine + CO2 (R00462, EC 4.1.1.18). Catalysed by lysine decarboxylase: KPNIH29_04865, KPNIH29_06750.
Step 2: Cadaverine <=> 5-Aminopentanal. Cadaverine + 2-Oxoglutarate <=> 5-Aminopentanal + L-Glutamate (R12214, EC 2.6.1.82). Catalysed by putrescine aminotransferase: KPNIH29_23020.
Step 3: 5-Aminopentanal <=> 5-Aminopentanoate. 5-Aminopentanal + NAD+ + H2O <=> 5-Aminopentanoate + NADH + H+ (R12215, EC 1.2.1.19). Catalysed by aminobutyraldehyde dehydrogenase: KPNIH29_14530.
Step 4: 5-Aminopentanoate <=> 5-Oxopentanoate. 5-Aminopentanoate + 2-Oxoglutarate <=> 5-Oxopentanoate + L-Glutamate (R02274, EC 2.6.1.48). Catalysed by 4-aminobutyrate aminotransferase / (S)-3-amino-2-methylpropionate transaminase / 5-aminovalerate transaminase: KPNIH29_05150.
Step 5: 5-Oxopentanoate <=> Glutarate. 5-Oxopentanoate + NAD+ + H2O <=> Glutarate + NADH + H+ (R02401, EC 1.2.1.20). Catalysed by succinate-semialdehyde dehydrogenase / glutarate-semialdehyde dehydrogenase: KPNIH29_03375, gabD (KPNIH29_05155), gabD (KPNIH29_09440).
Step 6: Glutarate + 2-Oxoglutarate <=> (S)-2-Hydroxyglutarate + Succinate. Glutarate + 2-Oxoglutarate + Oxygen <=> (S)-2-Hydroxyglutarate + Succinate + CO2 (R12216, EC 1.14.11.64). Catalysed by glutarate dioxygenase: KPNIH29_05165.
Step 7: (S)-2-Hydroxyglutarate <=> 2-Oxoglutarate. (S)-2-Hydroxyglutarate + Quinone <=> 2-Oxoglutarate + Hydroquinone (R12217, EC 1.1.5.13). Catalysed by (S)-2-hydroxyglutarate dehydrogenase: KPNIH29_05160.

UDP-MurNAc biosynthesis, Fru-6P => UDP-MurNAc (module M00995, complete in this genome):
Step 1: D-Fructose 6-phosphate <=> D-Glucosamine 6-phosphate. L-Glutamine + D-Fructose 6-phosphate <=> L-Glutamate + D-Glucosamine 6-phosphate (R00768, EC 2.6.1.16). Catalysed by glutamine---fructose-6-phosphate transaminase (isomerizing): KPNIH29_26315.
Step 2: D-Glucosamine 6-phosphate <=> alpha-D-Glucosamine 1-phosphate. alpha-D-Glucosamine 1-phosphate <=> D-Glucosamine 6-phosphate (R02060, EC 5.4.2.10). Catalysed by phosphoglucosamine mutase: glmM (KPNIH29_23475).
Step 3: alpha-D-Glucosamine 1-phosphate <=> N-Acetyl-alpha-D-glucosamine 1-phosphate. Acetyl-CoA + alpha-D-Glucosamine 1-phosphate <=> CoA + N-Acetyl-alpha-D-glucosamine 1-phosphate (R05332, EC 2.3.1.157). Catalysed by bifunctional UDP-N-acetylglucosamine pyrophosphorylase / glucosamine-1-phosphate N-acetyltransferase: glmU (KPNIH29_26320).
Step 4: N-Acetyl-alpha-D-glucosamine 1-phosphate <=> UDP-N-acetyl-alpha-D-glucosamine. UTP + N-Acetyl-alpha-D-glucosamine 1-phosphate <=> Diphosphate + UDP-N-acetyl-alpha-D-glucosamine (R00416, EC 2.7.7.23). Catalysed by bifunctional UDP-N-acetylglucosamine pyrophosphorylase / glucosamine-1-phosphate N-acetyltransferase: glmU.
Step 5: UDP-N-acetyl-alpha-D-glucosamine <=> UDP-N-acetyl-3-(1-carboxyvinyl)-D-glucosamine. Phosphoenolpyruvate + UDP-N-acetyl-alpha-D-glucosamine <=> UDP-N-acetyl-3-(1-carboxyvinyl)-D-glucosamine + Orthophosphate (R00660, EC 2.5.1.7). Catalysed by UDP-N-acetylglucosamine 1-carboxyvinyltransferase: KPNIH29_23540.
Step 6: UDP-N-acetyl-3-(1-carboxyvinyl)-D-glucosamine <=> UDP-N-acetylmuramate. UDP-N-acetylmuramate + NAD+ <=> UDP-N-acetyl-3-(1-carboxyvinyl)-D-glucosamine + NADH + H+ (R03191, EC 1.3.1.98). Catalysed by UDP-N-acetylmuramate dehydrogenase: murB (KPNIH29_01025). Alternatively: UDP-N-acetylmuramate + NADP+ <=> UDP-N-acetyl-3-(1-carboxyvinyl)-D-glucosamine + NADPH + H+ (R03192, EC 1.3.1.98). Catalysed by UDP-N-acetylmuramate dehydrogenase: murB.

Tryptophan biosynthesis, chorismate => tryptophan (module M00023, complete in this genome):
Step 1: Chorismate <=> Anthranilate. Chorismate + Ammonia <=> Anthranilate + Pyruvate + H2O (R00985, EC 4.1.3.27). Catalysed by anthranilate synthase component I: KPNIH29_11015; anthranilate synthase/phosphoribosyltransferase: KPNIH29_11010. Alternatively: Chorismate + L-Glutamine <=> Anthranilate + Pyruvate + L-Glutamate (R00986, EC 4.1.3.27). Catalysed by anthranilate synthase component I: KPNIH29_11015; anthranilate synthase/phosphoribosyltransferase: KPNIH29_11010.
Step 2: Anthranilate <=> N-(5-Phospho-D-ribosyl)anthranilate. N-(5-Phospho-D-ribosyl)anthranilate + Diphosphate <=> Anthranilate + 5-Phospho-alpha-D-ribose 1-diphosphate (R01073, EC 2.4.2.18). Catalysed by anthranilate synthase/phosphoribosyltransferase: KPNIH29_11010.
Step 3: N-(5-Phospho-D-ribosyl)anthranilate <=> 1-(2-Carboxyphenylamino)-1-deoxy-D-ribulose 5-phosphate (R03509, EC 5.3.1.24). Catalysed by indole-3-glycerol phosphate synthase / phosphoribosylanthranilate isomerase: KPNIH29_11005.
Step 4: 1-(2-Carboxyphenylamino)-1-deoxy-D-ribulose 5-phosphate <=> Indoleglycerol phosphate. 1-(2-Carboxyphenylamino)-1-deoxy-D-ribulose 5-phosphate <=> Indoleglycerol phosphate + CO2 + H2O (R03508, EC 4.1.1.48). Catalysed by indole-3-glycerol phosphate synthase / phosphoribosylanthranilate isomerase: KPNIH29_11005.
Step 5: Indoleglycerol phosphate <=> L-Tryptophan. L-Serine + Indoleglycerol phosphate <=> L-Tryptophan + D-Glyceraldehyde 3-phosphate + H2O (R02722, EC 4.2.1.20). Catalysed by tryptophan synthase alpha chain: KPNIH29_10995; tryptophan synthase beta chain: KPNIH29_11000.

Glyoxylate cycle (module M00012, complete in this genome):
Step 1: Acetyl-CoA + Oxaloacetate <=> Citrate. Reaction R00351 (gltA), as in step 1 of module M00009.
Step 2: Citrate <=> cis-Aconitate. Reaction R01325 (KPNIH29_11095, KPNIH29_04465), as in step 2 of module M00009.
Step 3: cis-Aconitate <=> Isocitrate. Reaction R01900 (KPNIH29_11095, KPNIH29_04465), as in step 2 of module M00009.
Step 4: Isocitrate <=> Glyoxylate. Isocitrate <=> Succinate + Glyoxylate (R00479, EC 4.1.3.1). Catalysed by isocitrate/methylisocitrate lyase: KPNIH29_01265.
Step 5: Acetyl-CoA + Glyoxylate <=> (S)-Malate. (S)-Malate + CoA <=> Acetyl-CoA + H2O + Glyoxylate (R00472, EC 2.3.3.9). Catalysed by malate synthase: KPNIH29_01260.
Step 6: (S)-Malate <=> Oxaloacetate. Reaction R00342 (KPNIH29_23725), as in step 10 of module M00009.

Pyrimidine deoxyribonucleotide biosynthesis, UDP => dTTP (module M00938, complete in this genome):
Step 1: UDP <=> dUDP. Reaction R02018 (KPNIH29_18505, KPNIH29_20480, KPNIH29_18510, KPNIH29_20485), as in step 7 of module M00053.
Step 2: dUDP <=> dUTP. Reaction R02331 (KPNIH29_19600), as in step 8 of module M00053.
Step 3: dUTP <=> dUMP. dUTP + H2O <=> dUMP + Diphosphate (R02100, EC 3.6.1.23). Catalysed by dUTP diphosphatase: KPNIH29_25455.
Step 4: dUMP <=> dTMP. dUMP + 5,10-Methylenetetrahydrofolate <=> Dihydrofolate + dTMP (R02101, EC 2.1.1.45). Catalysed by thymidylate synthase: KPNIH29_21605.
Step 5: dTMP <=> dTDP. ATP + dTMP <=> ADP + dTDP (R02094, EC 2.7.4.9). Catalysed by dTMP kinase: KPNIH29_09860.
Step 6: dTDP <=> dTTP. ATP + dTDP <=> ADP + dTTP (R02093, EC 2.7.4.6). Catalysed by nucleoside-diphosphate kinase: KPNIH29_19600.

Ornithine biosynthesis, glutamate => ornithine (module M00028, complete in this genome):
Step 1: L-Glutamate <=> N-Acetyl-L-glutamate. Acetyl-CoA + L-Glutamate <=> CoA + N-Acetyl-L-glutamate (R00259, EC 2.3.1.1). Catalysed by amino-acid N-acetyltransferase: KPNIH29_21555.
Step 2: N-Acetyl-L-glutamate <=> N-Acetyl-L-glutamate 5-phosphate. ATP + N-Acetyl-L-glutamate <=> ADP + N-Acetyl-L-glutamate 5-phosphate (R02649, EC 2.7.2.8). Catalysed by acetylglutamate kinase: KPNIH29_00490.
Step 3: N-Acetyl-L-glutamate 5-phosphate <=> N-Acetyl-L-glutamate 5-semialdehyde. N-Acetyl-L-glutamate 5-semialdehyde + Orthophosphate + NADP+ <=> N-Acetyl-L-glutamate 5-phosphate + NADPH + H+ (R03443, EC 1.2.1.38). Catalysed by N-acetyl-gamma-glutamyl-phosphate reductase: KPNIH29_00485.
Step 4: N-Acetyl-L-glutamate 5-semialdehyde <=> N-Acetylornithine. N-Acetylornithine + 2-Oxoglutarate <=> N-Acetyl-L-glutamate 5-semialdehyde + L-Glutamate (R02283, EC 2.6.1.11). Catalysed by acetylornithine/N-succinyldiaminopimelate aminotransferase: argD.
Step 5: N-Acetylornithine <=> L-Ornithine. N-Acetylornithine + H2O <=> Acetate + L-Ornithine (R00669, EC 3.5.1.16). Catalysed by acetylornithine deacetylase: KPNIH29_00480, KPNIH29_11750.

Guanine ribonucleotide biosynthesis, IMP => GDP,GTP (module M00050, complete in this genome):
Step 1: IMP <=> Xanthosine 5'-phosphate. IMP + NAD+ + H2O <=> Xanthosine 5'-phosphate + NADH + H+ (R01130, EC 1.1.1.205). Catalysed by IMP dehydrogenase: KPNIH29_19545.
Step 2: Xanthosine 5'-phosphate <=> GMP. ATP + Xanthosine 5'-phosphate + Ammonia <=> AMP + Diphosphate + GMP (R01230, EC 6.3.5.2). Catalysed by GMP synthase (glutamine-hydrolysing): KPNIH29_13750, KPNIH29_13920, guaA (KPNIH29_19540). Alternatively: ATP + Xanthosine 5'-phosphate + L-Glutamine + H2O <=> AMP + Diphosphate + GMP + L-Glutamate (R01231, EC 6.3.5.2). Catalysed by GMP synthase (glutamine-hydrolysing): KPNIH29_13750, KPNIH29_13920, guaA.
Step 3: GMP <=> GDP. ATP + GMP <=> ADP + GDP (R00332, EC 2.7.4.8). Catalysed by guanylate kinase: gmk (KPNIH29_25555).
Step 4: GDP <=> GTP. ATP + GDP <=> ADP + GTP (R00330, EC 2.7.4.6). Catalysed by nucleoside-diphosphate kinase: KPNIH29_19600.

Pyrimidine ribonucleotide biosynthesis, UMP => UDP/UTP,CDP/CTP (module M00052, complete in this genome):
Step 1: UMP <=> UDP. ATP + UMP <=> ADP + UDP (R00158, EC 2.7.4.22). Catalysed by uridylate kinase: KPNIH29_04790.
Step 2: UDP <=> UTP. ATP + UDP <=> ADP + UTP (R00156, EC 2.7.4.6). Catalysed by nucleoside-diphosphate kinase: KPNIH29_19600.
Step 3: UTP <=> CTP. ATP + UTP + Ammonia <=> ADP + Orthophosphate + CTP (R00571, EC 6.3.4.2). Catalysed by CTP synthase: pyrG (KPNIH29_21095). Alternatively: ATP + UTP + L-Glutamine + H2O <=> ADP + Orthophosphate + CTP + L-Glutamate (R00573, EC 6.3.4.2). Catalysed by CTP synthase: pyrG.
Step 4: CTP <=> CDP. ATP + CDP <=> ADP + CTP (R00570, EC 2.7.4.6). Catalysed by nucleoside-diphosphate kinase: KPNIH29_19600.

GABA biosynthesis, prokaryotes, putrescine => GABA (module M00136, complete in this genome):
Step 1: Putrescine <=> gamma-L-Glutamylputrescine. ATP + L-Glutamate + Putrescine <=> ADP + Orthophosphate + gamma-L-Glutamylputrescine (R07414, EC 6.3.1.11). Catalysed by gamma-glutamylputrescine synthase: KPNIH29_09485.
Step 2: gamma-L-Glutamylputrescine <=> gamma-Glutamyl-gamma-aminobutyraldehyde. gamma-L-Glutamylputrescine + H2O + Oxygen <=> gamma-Glutamyl-gamma-aminobutyraldehyde + Ammonia + Hydrogen peroxide (R07415, EC 1.4.3.-). Catalysed by gamma-glutamylputrescine oxidase: KPNIH29_09465.
Step 3: gamma-Glutamyl-gamma-aminobutyraldehyde <=> 4-(L-gamma-Glutamylamino)butanoate. gamma-Glutamyl-gamma-aminobutyraldehyde + NAD+ + H2O <=> 4-(L-gamma-Glutamylamino)butanoate + NADH + H+ (R07417, EC 1.2.1.99). Catalysed by 4-(gamma-glutamylamino)butanal dehydrogenase: KPNIH29_09470. Alternatively: gamma-Glutamyl-gamma-aminobutyraldehyde + NADP+ + H2O <=> 4-(L-gamma-Glutamylamino)butanoate + NADPH + H+ (R07418, EC 1.2.1.99). Catalysed by 4-(gamma-glutamylamino)butanal dehydrogenase: KPNIH29_09470.
Step 4: 4-(L-gamma-Glutamylamino)butanoate <=> 4-Aminobutanoate. 4-(L-gamma-Glutamylamino)butanoate + H2O <=> 4-Aminobutanoate + L-Glutamate (R07419, EC 3.5.1.94). Catalysed by gamma-glutamyl-gamma-aminobutyrate hydrolase: KPNIH29_09480.

Glucuronate degradation, glucuronate => pyruvate + glyceraldehyde-3P (module M00061, complete in this genome):
Step 1: D-Glucuronate <=> D-Fructuronate (R01482, EC 5.3.1.12). Catalysed by glucuronate isomerase: KPNIH29_23115.
Step 2: D-Fructuronate <=> D-Mannonate. D-Mannonate + NAD+ <=> D-Fructuronate + NADH + H+ (R02454, EC 1.1.1.57). Catalysed by fructuronate reductase: KPNIH29_12655.
Step 3: D-Mannonate <=> 2-Dehydro-3-deoxy-D-gluconate. D-Mannonate <=> 2-Dehydro-3-deoxy-D-gluconate + H2O (R05606, EC 4.2.1.8). Catalysed by mannonate dehydratase: KPNIH29_18305, KPNIH29_23645.
Step 4: 2-Dehydro-3-deoxy-D-gluconate <=> 2-Dehydro-3-deoxy-6-phospho-D-gluconate. ATP + 2-Dehydro-3-deoxy-D-gluconate <=> ADP + 2-Dehydro-3-deoxy-6-phospho-D-gluconate (R01541, EC 2.7.1.45). Catalysed by 2-dehydro-3-deoxygluconokinase: KPNIH29_24920, KPNIH29_25120.
Step 5: 2-Dehydro-3-deoxy-6-phospho-D-gluconate <=> Pyruvate + D-Glyceraldehyde 3-phosphate. 2-Dehydro-3-deoxy-6-phospho-D-gluconate <=> D-Glyceraldehyde 3-phosphate + Pyruvate (R05605, EC 4.1.2.14). Catalysed by 2-dehydro-3-deoxyphosphogluconate aldolase / (4S)-4-hydroxy-2-oxoglutarate aldolase: KPNIH29_16825.

ADP-LDmanHep biosynthesis, sedoheptulose-7P => ADP-LDmanHep (module M00064, complete in this genome):
Step 1: Sedoheptulose 7-phosphate <=> D-glycero-beta-D-manno-Heptose 7-phosphate (R05645, EC 5.3.1.28). Catalysed by D-sedoheptulose 7-phosphate isomerase: gmhA (KPNIH29_05050).
Step 2: D-glycero-beta-D-manno-Heptose 7-phosphate <=> D-glycero-beta-D-manno-Heptose 1,7-bisphosphate. ATP + D-glycero-beta-D-manno-Heptose 7-phosphate <=> ADP + D-glycero-beta-D-manno-Heptose 1,7-bisphosphate (R05646, EC 2.7.1.167). Catalysed by D-beta-D-heptose 7-phosphate kinase / D-beta-D-heptose 1-phosphate adenosyltransferase: KPNIH29_22770.
Step 3: D-glycero-beta-D-manno-Heptose 1,7-bisphosphate <=> D-glycero-beta-D-manno-Heptose 1-phosphate. D-glycero-beta-D-manno-Heptose 1,7-bisphosphate + H2O <=> D-glycero-beta-D-manno-Heptose 1-phosphate + Orthophosphate (R05647, EC 3.1.3.82). Catalysed by D-glycero-D-manno-heptose 1,7-bisphosphate phosphatase: KPNIH29_04940.
Step 4: D-glycero-beta-D-manno-Heptose 1-phosphate <=> ADP-D-glycero-beta-D-manno-heptose. ATP + D-glycero-beta-D-manno-Heptose 1-phosphate <=> Diphosphate + ADP-D-glycero-beta-D-manno-heptose (R05644, EC 2.7.7.70). Catalysed by D-beta-D-heptose 7-phosphate kinase / D-beta-D-heptose 1-phosphate adenosyltransferase: KPNIH29_22770.
Step 5: ADP-D-glycero-beta-D-manno-heptose <=> ADP-L-glycero-beta-D-manno-heptose (R05176, EC 5.1.3.20). Catalysed by ADP-L-glycero-D-manno-heptose 6-epimerase: rfaD (KPNIH29_25360).

Histidine degradation, histidine => N-formiminoglutamate => glutamate (module M00045, complete in this genome):
Step 1: L-Histidine <=> Urocanate. L-Histidine <=> Urocanate + Ammonia (R01168, EC 4.3.1.3). Catalysed by histidine ammonia-lyase: KPNIH29_08345.
Step 2: Urocanate <=> 4-Imidazolone-5-propanoate. 4-Imidazolone-5-propanoate <=> Urocanate + H2O (R02914, EC 4.2.1.49). Catalysed by urocanate hydratase: KPNIH29_08340.
Step 3: 4-Imidazolone-5-propanoate <=> N-Formimino-L-glutamate. 4-Imidazolone-5-propanoate + H2O <=> N-Formimino-L-glutamate (R02288, EC 3.5.2.7). Catalysed by imidazolonepropionase: KPNIH29_08325, KPNIH29_26790.
Step 4: N-Formimino-L-glutamate <=> N-Formyl-L-glutamate. Reaction R02286.
Step 5: N-Formyl-L-glutamate <=> L-Glutamate. N-Formyl-L-glutamate + H2O <=> Formate + L-Glutamate (R00525, EC 3.5.1.68). Catalysed by N-formylglutamate deformylase: KPNIH29_26785.
- Alternative to steps 4-5: N-Formimino-L-glutamate <=> L-Glutamate. N-Formimino-L-glutamate + H2O <=> L-Glutamate + Formamide (R02285, EC 3.5.3.8). Catalysed by formiminoglutamase: KPNIH29_08330.

Pantothenate biosynthesis, valine/L-aspartate => pantothenate (module M00119, complete in this genome):
Step 1: L-Valine <=> 3-Methyl-2-oxobutanoic acid. Reaction R01214 (KPNIH29_00600), as in step 5 of module M00019.
Step 2: 3-Methyl-2-oxobutanoic acid <=> 2-Dehydropantoate. 5,10-Methylenetetrahydrofolate + 3-Methyl-2-oxobutanoic acid + H2O <=> Tetrahydrofolate + 2-Dehydropantoate (R01226, EC 2.1.2.11). Catalysed by 3-methyl-2-oxobutanoate hydroxymethyltransferase: panB (KPNIH29_04555).
Step 3: 2-Dehydropantoate <=> (R)-Pantoate. (R)-Pantoate + NADP+ <=> 2-Dehydropantoate + NADPH + H+ (R02472, EC 1.1.1.169). Catalysed by 2-dehydropantoate 2-reductase: KPNIH29_05810, KPNIH29_11705, KPNIH29_17285.
Step 4: New starting compound: L-Aspartate <=> beta-Alanine. L-Aspartate <=> beta-Alanine + CO2 (R00489, EC 4.1.1.11). Catalysed by aspartate 1-decarboxylase: KPNIH29_04545.
Step 5: (R)-Pantoate + beta-Alanine <=> Pantothenate. ATP + (R)-Pantoate + beta-Alanine <=> AMP + Diphosphate + Pantothenate (R02473, EC 6.3.2.1). Catalysed by pantoate--beta-alanine ligase: panC (KPNIH29_04550).

Coenzyme A biosynthesis, pantothenate => CoA (module M00120, complete in this genome):
Step 1: Pantothenate <=> D-4'-Phosphopantothenate. ATP + Pantothenate <=> ADP + D-4'-Phosphopantothenate (R03018, EC 2.7.1.33). Catalysed by type I pantothenate kinase: KPNIH29_01035.
Step 2: D-4'-Phosphopantothenate <=> (R)-4'-Phosphopantothenoyl-L-cysteine. CTP + D-4'-Phosphopantothenate + L-Cysteine <=> CMP + Diphosphate + (R)-4'-Phosphopantothenoyl-L-cysteine (R04231, EC 6.3.2.5). Catalysed by phosphopantothenoylcysteine decarboxylase / phosphopantothenate---cysteine ligase: KPNIH29_25450.
Step 3: (R)-4'-Phosphopantothenoyl-L-cysteine <=> Pantetheine 4'-phosphate. (R)-4'-Phosphopantothenoyl-L-cysteine <=> Pantetheine 4'-phosphate + CO2 (R03269, EC 4.1.1.36). Catalysed by phosphopantothenoylcysteine decarboxylase / phosphopantothenate---cysteine ligase: KPNIH29_25450.
Step 4: Pantetheine 4'-phosphate <=> Dephospho-CoA. ATP + Pantetheine 4'-phosphate <=> Diphosphate + Dephospho-CoA (R03035, EC 2.7.7.3). Catalysed by pantetheine-phosphate adenylyltransferase: coaD (KPNIH29_25425).
Step 5: Dephospho-CoA <=> CoA. ATP + Dephospho-CoA <=> ADP + CoA (R00130, EC 2.7.1.24). Catalysed by dephospho-CoA kinase: coaE (KPNIH29_04360).

Biotin biosynthesis, pimeloyl-ACP/CoA => biotin (module M00123, complete in this genome):
Step 1: Pimeloyl-[acyl-carrier protein] <=> 8-Amino-7-oxononanoate. Pimeloyl-[acyl-carrier protein] + L-Alanine <=> 8-Amino-7-oxononanoate + Acyl-carrier protein + CO2 (R10124, EC 2.3.1.47). Catalysed by 8-amino-7-oxononanoate synthase: KPNIH29_08370.
Step 2: New starting compound: Pimeloyl-CoA <=> 8-Amino-7-oxononanoate. Pimeloyl-CoA + L-Alanine <=> 8-Amino-7-oxononanoate + CoA + CO2 (R03210, EC 2.3.1.47). Catalysed by 8-amino-7-oxononanoate synthase: KPNIH29_08370.
Step 3: 8-Amino-7-oxononanoate <=> 7,8-Diaminononanoate. S-Adenosyl-L-methionine + 8-Amino-7-oxononanoate <=> S-Adenosyl-4-methylthio-2-oxobutanoate + 7,8-Diaminononanoate (R03231, EC 2.6.1.62). Catalysed by adenosylmethionine---8-amino-7-oxononanoate aminotransferase: KPNIH29_08360.
Step 4: 7,8-Diaminononanoate <=> Dethiobiotin. ATP + 7,8-Diaminononanoate + CO2 <=> ADP + Orthophosphate + Dethiobiotin (R03182, EC 6.3.3.3). Catalysed by dethiobiotin synthetase: bioD (KPNIH29_08380), KPNIH29_12595.
Step 5: Dethiobiotin <=> Biotin. Dethiobiotin + Sulfur donor + 2 S-Adenosyl-L-methionine + 2 e- + 2 H+ <=> Biotin + 2 L-Methionine + 2 5'-Deoxyadenosine (R01078, EC 2.8.1.6). Catalysed by biotin synthase: KPNIH29_08365.

Homoprotocatechuate degradation, homoprotocatechuate => 2-oxohept-3-enedioate (module M00533, complete in this genome):
Step 1: 3,4-Dihydroxyphenylacetate <=> 2-Hydroxy-5-carboxymethylmuconate semialdehyde. 3,4-Dihydroxyphenylacetate + Oxygen <=> 2-Hydroxy-5-carboxymethylmuconate semialdehyde (R03303, EC 1.13.11.15). Catalysed by 3,4-dihydroxyphenylacetate 2,3-dioxygenase: KPNIH29_03445.
Step 2: 2-Hydroxy-5-carboxymethylmuconate semialdehyde <=> 5-Carboxymethyl-2-hydroxymuconate. 2-Hydroxy-5-carboxymethylmuconate semialdehyde + NAD+ + H2O <=> 5-Carboxymethyl-2-hydroxymuconate + NADH + H+ (R04418, EC 1.2.1.60). Catalysed by 5-carboxymethyl-2-hydroxymuconic-semialdehyde dehydrogenase: KPNIH29_03450.
Step 3: 5-Carboxymethyl-2-hydroxymuconate <=> 5-Carboxy-2-oxohept-3-enedioate (R04379, EC 5.3.3.10). Catalysed by 5-carboxymethyl-2-hydroxymuconate isomerase: KPNIH29_03440.
Step 4: 5-Carboxy-2-oxohept-3-enedioate <=> 2-Hydroxyhepta-2,4-dienedioate. 5-Carboxy-2-oxohept-3-enedioate <=> 2-Hydroxyhepta-2,4-dienedioate + CO2 (R04380, EC 4.1.1.68). Catalysed by 5-oxopent-3-ene-1,2,5-tricarboxylate decarboxylase / 2-hydroxyhepta-2,4-diene-1,7-dioate isomerase: KPNIH29_03455, KPNIH29_03460.
Step 5: 2-Hydroxyhepta-2,4-dienedioate <=> 2-Oxohept-3-enedioate. 2-Oxohept-3-enedioate <=> 2-Hydroxyhepta-2,4-dienedioate (R04134, EC 5.3.3.-). Catalysed by 5-oxopent-3-ene-1,2,5-tricarboxylate decarboxylase / 2-hydroxyhepta-2,4-diene-1,7-dioate isomerase: KPNIH29_03455, KPNIH29_03460.

Ascorbate degradation, ascorbate => D-xylulose-5P (module M00550, complete in this genome):
Step 1: Ascorbate <=> L-Ascorbate 6-phosphate. Protein N(pi)-phospho-L-histidine + Ascorbate <=> Protein histidine + L-Ascorbate 6-phosphate (R07671, EC 2.7.1.194). Catalysed by ascorbate PTS system EIIA or EIIAB component: KPNIH29_02335, KPNIH29_05675, cmtB (KPNIH29_13550); ascorbate PTS system EIIB component: KPNIH29_02330, KPNIH29_05670, KPNIH29_13545; ascorbate PTS system EIIC component: KPNIH29_02325, KPNIH29_05665, KPNIH29_13540.
Step 2: L-Ascorbate 6-phosphate <=> 3-Dehydro-L-gulonate 6-phosphate. L-Ascorbate 6-phosphate + H2O <=> 3-Dehydro-L-gulonate 6-phosphate (R07677, EC 3.1.1.-). Catalysed by L-ascorbate 6-phosphate lactonase: KPNIH29_02320.
Step 3: 3-Dehydro-L-gulonate 6-phosphate <=> L-Xylulose 5-phosphate. 3-Dehydro-L-gulonate 6-phosphate + H+ <=> L-Xylulose 5-phosphate + CO2 (R07125, EC 4.1.1.85). Catalysed by 3-dehydro-L-gulonate-6-phosphate decarboxylase: ulaD (KPNIH29_02340).
